One subsystem of AGORA2 Streptococcus agalactiae GB00640, a genome-scale metabolic model of Streptococcus agalactiae GB00640, version 2.01: 4 reactions and 7 genes.

reaction | equation | compartment | EC | gene rule | PMID
Retinol Dehydrogenase (All-Trans) | NAD+ + All-trans-Retinol <=> H+ + NADH + All-trans-Retinal | cytosol | 1.1.1.1, 1.1.1.105 | SAG0334_RS116730 or QOR44_RS07990 or SAG0334_RS116735 or SAG0334_RS115940 | -
Retinol Isomerase (11-Cis) | All-trans-Retinol <=> 11-cis-retinol | cytosol | 5.2.1.7 | tpiA | -
Long-Chain-Alcohol O-Fatty-Acyltransferase | Palmitoyl-CoA (n-C16:0CoA) + 11-cis-retinol <=> 11-Cis-Retinyl-Palmitate + CoA | cytosol | 2.3.1.75, 2.3.1.76, 2.3.1.135 | SAG0334_RS113320 or WP_032457659.1 | -
Acyl-CoA:retinol O-acyltransferase | Acyl coenzyme A + All-trans-Retinol <=> Retinyl Ester + CoA + H+ | cytosol | - | WP_032457659.1 or SAG0334_RS113320 | -

Subsystem: Vitamin A metabolism